Organism: Homo sapiens
Category: Metabolic

Description
A triglyceride (TG, triacylglycerol, TAG, or triacylglyceride) is an ester derived from glycerol and three fatty acids. Triglycerides are the main constituents of body fat in humans and other animals, as well as vegetable fat. They are also present in the blood to enable the bidirectional transference of adipose fat and blood glucose from the liver, and are a major component of human skin oils. (Wikipedia) De novo biosynthesis of triglycerides is also known as the phosphatidic acid pathway, and it is mainly associated with the liver and adipose tissue. All membrane-localized enzymes are coloured dark green in the image. First, dihydroxyacetone phosphate (or glycerone phosphate) from glycolysis is used by the cytosolic enzyme glycerol-3-phosphate dehydrogenase [NAD(+)] to synthesize sn-glycerol 3-phosphate. Second, the mitochondrial outer membrane enzyme glycerol-3-phosphate acyltransferase esterifies an acyl-group to the sn-1 position of sn-glycerol 3-phosphate to form 1-acyl-sn-glycerol 3-phosphate (lysophosphatidic acid or LPA). The next three steps are localized to the endoplasmic reticulum membrane. The enzyme 1-acyl-sn-glycerol-3-phosphate acyltransferase converts LPA into phosphatidic acid (1,2-diacyl-sn-glycerol 3-phosphate) by esterifying an acyl-group to the sn-2 position of the glycerol backbone. Next, magnesium-dependent phosphatidate phosphatase catalyzes the conversion of phosphatidic acid into diacylglycerol. Last, the enzyme diacylglycerol O-acyltransferase synthesizes triacylglycerol from diacylglycerol and a fatty acyl-CoA.

Proteins
Glycerol-3-phosphate acyltransferase 1, mitochondrial (GPAM, Q9HCL2); Glycerol-3-phosphate dehydrogenase [NAD(+)], cytoplasmic (GPD1, P21695); 1-acyl-sn-glycerol-3-phosphate acyltransferase alpha (AGPAT1, Q99943); Diacylglycerol O-acyltransferase 1 (DGAT1, O75907); Phosphatidate phosphatase LPIN1 (LPIN1, Q14693)

Metabolites
Anteisoheneicosanoyl-CoA; Coenzyme A; DG(a-21:0/i-20:0/0:0); Dihydroxyacetone phosphate; Glycerol 3-phosphate; Hydrogen Ion; Isoeicosanoyl-CoA; LPA(a-21:0/0:0); NAD; NADH; PA(a-21:0/i-20:0); Palmityl-CoA; Phosphate; TG(a-21:0/i-20:0/16:0); Water

Reactions
1. NADH + Dihydroxyacetone phosphate + Hydrogen Ion => NAD + Glycerol 3-phosphate; enzyme: Glycerol-3-phosphate dehydrogenase [NAD(+)], cytoplasmic (GPD1)
2. Anteisoheneicosanoyl-CoA + Glycerol 3-phosphate => Coenzyme A + LPA(a-21:0/0:0); enzyme: Glycerol-3-phosphate acyltransferase 1, mitochondrial (GPAM)
3. LPA(a-21:0/0:0) + Isoeicosanoyl-CoA => Coenzyme A + PA(a-21:0/i-20:0); enzyme: 1-acyl-sn-glycerol-3-phosphate acyltransferase alpha (AGPAT1)
4. Water + PA(a-21:0/i-20:0) => DG(a-21:0/i-20:0/0:0) + Phosphate; enzyme: Phosphatidate phosphatase LPIN1 (LPIN1)
5. DG(a-21:0/i-20:0/0:0) + Palmityl-CoA => Coenzyme A + TG(a-21:0/i-20:0/16:0); enzyme: Diacylglycerol O-acyltransferase 1 (DGAT1)

Linked pathways
Glycolysis via Dihydroxyacetone phosphate

References
PMID 18238778, PMID 21873652, PMID 16214399, PMID 8944226, PMID 24549054, PMID 7772607, PMID 14702039, PMID 17974005

Pathway: De Novo Triacylglycerol Biosynthesis TG(a-21:0/i-20:0/16:0) (SMP0038624, PW039528)